AGORA2 Escherichia coli B354: Pentose phosphate pathway
Organism: Escherichia coli B354
30 reactions and 38 genes.

1. 5-dehydro-D-gluconate reductase, EC 1.1.1.69
   5-Dehydro-D-gluconate + H+ + NADPH ⇌ D-gluconate + NADP+  (cytosol)

2. Gluconate dehydratase, EC 4.2.1.39
   D-gluconate → 2-Dehydro-3-deoxy-D-gluconate + H2O  (cytosol)
   Genes: WP_001273756.1

3. gluconokinase, EC 2.7.1.12
   ATP + D-gluconate → 6-Phospho-D-gluconate + ADP + H+  (cytosol)
   Genes: (WP_000108330.1 or ECEG_RS02870) or (ECEG_RS02870 or WP_000108330.1)

4. 6-phosphogluconate dehydratase, EC 4.2.1.12
   6-Phospho-D-gluconate → 2-Dehydro-3-deoxy-D-gluconate 6-phosphate + H2O  (cytosol)
   Genes: 550677.3.1340_2.peg

5. 2-dehydro-3-deoxy-phosphogluconate aldolase, EC 4.1.2.14
   2-Dehydro-3-deoxy-D-gluconate 6-phosphate → Glyceraldehyde 3-phosphate + Pyruvate  (cytosol)

6. 2-Deoxy-D-ribose-5-phosphate acetaldehyde-lyase, EC 4.1.2.4
   2-deoxy-D-ribose 5-phosphate(2-) ⇌ Acetaldehyde + Glyceraldehyde 3-phosphate  (cytosol)
   Genes: ECEG_RS20265

7. Transaldolase, EC 2.2.1.2
   Glyceraldehyde 3-phosphate + Sedoheptulose 7-phosphate ⇌ D-Erythrose 4-phosphate + D-Fructose 6-phosphate  (cytosol)
   Genes: 550677.3.2326_41.peg or 550677.3.389_41.peg

8. Sedoheptulose 1,7-bisphosphate D-glyceraldehyde-3-phosphate-lyase, EC 4.1.2.13
   Sedoheptulose 1,7-bisphosphate ⇌ Dihydroxyacetone phosphate + D-Erythrose 4-phosphate  (cytosol)
   Genes: ECEG_RS05395 or ECEG_RS10095 or WP_000440775.1

9. Transketolase, EC 2.2.1.1
   D-Erythrose 4-phosphate + D-xylulose 5-phosphate(2-) ⇌ D-Fructose 6-phosphate + Glyceraldehyde 3-phosphate  (cytosol)
   Genes: 550677.3.2327_42.peg or 550677.3.3481_42.peg

10. D-xylulose-5-phosphate:thiamin diphosphate glycolaldehydetransferase
   H+ + Thiamine diphosphate + D-xylulose 5-phosphate(2-) ⇌ alpha,beta-Dihydroxyethyl-ThDP + Glyceraldehyde 3-phosphate  (cytosol)
   Genes: WP_000006815.1

11. Transketolase, EC 2.2.1.1
   alpha-D-Ribose 5-phosphate + D-xylulose 5-phosphate(2-) ⇌ Glyceraldehyde 3-phosphate + Sedoheptulose 7-phosphate  (cytosol)
   Genes: 550677.3.2327_42.peg or 550677.3.3481_42.peg

12. ATPSedoheptulose 7-phosphate 1-phosphotransferase, EC 2.7.1.11
   ATP + Sedoheptulose 7-phosphate → ADP + H+ + Sedoheptulose 1,7-bisphosphate  (cytosol)
   Genes: ECEG_RS00455

13. Phosphogluconate Dehydrogenase, EC 1.1.1.351, 1.1.1.44
   6-Phospho-D-gluconate + NADP+ → CO2 + NADPH + D-ribulose 5-phosphate(2-)  (cytosol)
   Genes: 550677.3.1576_18.peg

14. Ribulose 5-Phosphate 3-Epimerase, EC 5.1.3.1
   D-ribulose 5-phosphate(2-) ⇌ D-xylulose 5-phosphate(2-)  (cytosol)
   Genes: ECEG_RS03140 or WP_000816280.1

15. Ribose-5-Phosphate Isomerase, EC 5.3.1.6
   alpha-D-Ribose 5-phosphate ⇌ D-ribulose 5-phosphate(2-)  (cytosol)
   Genes: 550677.3.87_40.peg

16. Deoxyribokinase, EC 2.7.1.15
   ATP + 2-deoxy-D-ribose → 2-deoxy-D-ribose 5-phosphate(2-) + ADP + H+  (cytosol)
   Genes: WP_001361088.1 or ECEG_RS01225 or WP_000196715.1

17. 2-Deoxy-D-Ribose 1-Phosphate 1, 5-Phosphomutase Ec:5.4.2.7
   2-Deoxy-D-ribose 1-phosphate ⇌ 2-deoxy-D-ribose 5-phosphate(2-)  (cytosol)
   Genes: (WP_000816471.1 or WP_000090586.1 or ECEG_RS20255) or ECEG_RS21235

18. glucose 6-phosphate dehydrogenase
   D-Glucose 6-phosphate + NADP+ → 6-phospho-D-glucono-1,5-lactone + H+ + NADPH  (cytosol)
   Genes: ECEG_RS11515 or WP_000301727.1

19. 6-Phosphogluconolactonase, EC 3.1.1.31
   6-phospho-D-glucono-1,5-lactone + H2O → 6-Phospho-D-gluconate + H+  (cytosol)
   Genes: 550677.3.2034_32.peg

20. Glucose dehydrogenase (ubiquinone-8 as acceptor), periplasmatic
   D-glucose [periplasm] + H2O [periplasm] + Ubiquinone-8 [cytosol] → D-gluconate [periplasm] + H+ [periplasm] + Ubiquinol-8 [cytosol]

21. beta-D-Glucose:quinone 1-oxoreductase (menaquinone)
   beta D-glucose + Menaquinone 8 ⇌ Gluconolactone + Menaquinol 8  (cytosol)
   Genes: 550677.3.512_17.peg

22. beta-D-Glucose:quinone 1-oxoreductase (ubiquinone), irreversible
   beta D-glucose + Ubiquinone-8 → Gluconolactone + Ubiquinol-8  (cytosol)
   Genes: 550677.3.512_17.peg

23. ATP:Sedoheptulose 1-Phosphotransferase, EC 2.7.1.3
   Sedoheptulose + ATP ⇌ Sedoheptulose 1-phosphate + ADP + H+  (cytosol)
   Genes: ECEG_RS00180

24. L-idonate 5-dehydrogenase, EC 1.1.1.264
   5-Dehydro-D-gluconate + H+ + NADH ⇌ L-Idonate + NAD+  (cytosol)

25. Phosphopentomutase, EC 5.4.2.-, 5.4.2.2, 5.4.2.7
   alpha-D-Ribose 1-phosphate ⇌ alpha-D-Ribose 5-phosphate  (cytosol)
   Genes: (ECEG_RS20255 or WP_000816471.1 or WP_000090586.1) or ECEG_RS21235

26. Phosphoribosylpyrophosphate Synthetase, EC 2.7.6.1
   ATP + alpha-D-Ribose 5-phosphate ⇌ AMP + H+ + 5-Phospho-alpha-D-ribose 1-diphosphate  (cytosol)
   Genes: (ECEG_RS14215 or WP_001298109.1) or WP_000226799.1

27. Ribokinase, EC 2.7.1.15
   ATP + D-ribose → ADP + H+ + alpha-D-Ribose 5-phosphate  (cytosol)
   Genes: WP_000196715.1 or WP_001361088.1 or ECEG_RS01225

28. D-Ribulokinase, EC 2.7.1.47
   ATP + D-ribulose → ADP + H+ + D-ribulose 5-phosphate(2-)  (cytosol)
   Genes: (ECEG_RS19825 or WP_000951845.1) or (WP_001195598.1 or ECEG_RS10060)

29. L-ribulokinase (L-ribulose), EC 2.7.1.16
   ATP + L-Ribulose → ADP + H+ + L-Ribulose 5-phosphate  (cytosol)
   Genes: WP_000951845.1 or ECEG_RS19825

30. Xylulokinase, EC 2.7.1.17
   ATP + D-xylulose → ADP + H+ + D-xylulose 5-phosphate(2-)  (cytosol)
   Genes: ECEG_RS02200

Genes: WP_001361088.1, ECEG_RS01225, WP_000196715.1, ECEG_RS20265, 550677.3.1340_2.peg, ECEG_RS05395, ECEG_RS10095, WP_000440775.1, ECEG_RS11515, WP_000301727.1, WP_001273756.1, 550677.3.1576_18.peg, WP_000108330.1, ECEG_RS02870, 550677.3.512_17.peg, ECEG_RS00180, ECEG_RS00455, 550677.3.2034_32.peg, ECEG_RS20255, WP_000816471.1, WP_000090586.1, ECEG_RS21235, ECEG_RS14215, WP_001298109.1, WP_000226799.1, ECEG_RS19825, WP_000951845.1, WP_001195598.1, ECEG_RS10060, ECEG_RS03140, WP_000816280.1, 550677.3.87_40.peg, 550677.3.2326_41.peg, 550677.3.389_41.peg, WP_000006815.1, 550677.3.2327_42.peg, 550677.3.3481_42.peg, ECEG_RS02200